One subsystem of EMBL GEMs Porphyromonas gingivalis ATCC 33277, a genome-scale metabolic model of Porphyromonas gingivalis ATCC 33277: 8 reactions and 1 gene.
The model file names no subsystems; reactions are grouped by the subsystem or pathway that their identifiers have in BiGG, VMH, KEGG or MetaCyc, so a group may be only a fragment of its pathway.

reaction | equation | compartment | EC | gene rule | PMID
2-oxobutanoate transport via diffusion (extracellular to periplasm) | 2-Oxobutanoate [extracellular space] <-> 2-Oxobutanoate [periplasm] | several | - | PGN_RS09455 | -
3-methylbutanoic acid transport via diffusion (extracellular to periplasm) | 3-Methylbutanoic acid [extracellular space] <-> 3-Methylbutanoic acid [periplasm] | several | - | PGN_RS09455 | -
Deoxyadenosine transport via diffusion (extracellular to periplasm) | Deoxyadenosine [extracellular space] <-> Deoxyadenosine [periplasm] | several | - | - | -
Deoxycytidine transport via diffusion (extracellular to periplasm) | Deoxycytidine [extracellular space] <-> Deoxycytidine [periplasm] | several | - | - | -
Deoxyuridine transport via diffusion (extracellular to periplasm) | Deoxyuridine [extracellular space] <-> Deoxyuridine [periplasm] | several | - | - | -
Guanine transport via diffusion (extracellular to periplasm) | Guanine [extracellular space] <-> Guanine [periplasm] | several | - | PGN_RS09455 | -
KDO(2)-lipid IV A transport via vector (periplasm to extracellular) | KDO(2)-lipid IV(A) [periplasm] -> KDO(2)-lipid IV(A) [extracellular space] | several | - | - | -
Toluene  outer membrane porin transport | Toluene [extracellular space] <-> Toluene [periplasm] | several | - | PGN_RS09455 | -

Subsystem: Transport, Outer Membrane